Nostoc-punctiforme (paromita98/RECONSTRUCTION-OF-GENOME-SCALE-METABOLIC-MODEL): NAD(P)/NADPH interconversion
Organism: Nostoc punctiforme
10 reactions and 8 genes.

1. ATP:NAD+ 2'-phosphotransferase (rxn00077_c0), EC 2.7.1.23
   ATP + NAD → H+ + ADP + NADP  (cytosol)
   Genes: NC_010628_1_5227464_5226550 or NC_010628_1_6938113_6937199
   KEGG R00104; MetaNetX MNXR101882

2. ATP:NADH 2'-phosphotransferase (rxn00078_c0), EC 2.7.1.86, 2.7.1.96
   ATP + NADH → H+ + ADP + NADPH  (cytosol)
   KEGG R00105; MetaNetX MNXR106390

3. quinone reductase (rxn05747_c0), EC 1.6.5.2
   H+ + NADH + Menaquinone 7 → NAD + mql7  (cytosol)

4. NADH:ubiquinone oxidoreductase (rxn06108_c0), EC 1.6.5.9
   H+ + NADH + Q → NAD + QH2  (cytosol)
   Genes: (NC_010628_1_1128334_1126964 or NC_010628_1_4643707_4644846 or NC_010628_1_5376221_5375019 or NC_010628_1_629918_628677 or NC_010628_1_7651240_7649744) and NC_010628_1_6940898_6939987

5. quinone reductase (rxn08976_c0), EC 1.6.5.2
   H+ + NADH + 2-Demethylmenaquinone 8 → NAD + 2-Demethylmenaquinol 8  (cytosol)

6. NAD kinase (GTP) (rxn10056_c0), EC 2.7.1.23
   NAD + GTP → H+ + NADP + GDP  (cytosol)
   Genes: NC_010628_1_5227464_5226550 or NC_010628_1_6938113_6937199

7. NAD kinase (dATP) (rxn10057_c0), EC 2.7.1.23
   NAD + dATP → H+ + NADP + dADP  (cytosol)
   Genes: NC_010628_1_5227464_5226550 or NC_010628_1_6938113_6937199

8. NAD kinase (dGTP) (rxn10058_c0), EC 2.7.1.23
   NAD + dGTP → H+ + NADP + dGDP  (cytosol)
   Genes: NC_010628_1_5227464_5226550 or NC_010628_1_6938113_6937199

9. NAD kinase (dCTP) (rxn10059_c0), EC 2.7.1.23
   NAD + dCTP → H+ + NADP + dCDP  (cytosol)
   Genes: NC_010628_1_5227464_5226550 or NC_010628_1_6938113_6937199

10. NAD kinase (dTTP) (rxn10060_c0), EC 2.7.1.23
   NAD + TTP → H+ + NADP + dTDP  (cytosol)
   Genes: NC_010628_1_5227464_5226550 or NC_010628_1_6938113_6937199

Genes: NC_010628_1_5227464_5226550, NC_010628_1_6938113_6937199, NC_010628_1_1128334_1126964, NC_010628_1_4643707_4644846, NC_010628_1_5376221_5375019, NC_010628_1_629918_628677, NC_010628_1_7651240_7649744, NC_010628_1_6940898_6939987